AGORA2 Treponema denticola ATCC 33520, a genome-scale metabolic model of Treponema denticola ATCC 33520: subsystems with one or two reactions

- acyl carrier protein + Acetyl-CoA <=> Acetyl-ACP + CoA in the cytosol. Acetyl Coenzyme A Acp Transacylase (EC 2.3.1.38), encoded by unknown gene and HMPREF9722_RS13165.
- acyl carrier protein + Malonyl-CoA <=> CoA + Malonyl-[acyl-carrier protein] in the cytosol. Malonyl Coenzyme A-Acp Transacylase (EC 2.3.1.85), encoded by HMPREF9722_RS13170.
Subsystem: Fatty acid oxidation

- (2-Aminoethyl)phosphonate + Pyruvate => L-alanine + Phosphonoacetaldehyde in the cytosol. 2 aminoethylphosphonate pyruvate transaminase (EC 2.6.1.37), encoded by HMPREF9722_RS09255.
Subsystem: Phosphonate and phosphinate metabolism

- Holocarboxylase (biotin covalent bound to Lys residue of apoC) + ATP + Bicarbonate => ADP + Carboxybiotin-carboxyl-carrier protein + H+ + phosphate in the cytosol. biotin-carboxyl-carrier-protein:carbon-dioxide ligase (ADP-forming), encoded by HMPREF9722_RS13215 and HMPREF9722_RS13210 and unknown gene and HMPREF9722_RS02735.
Subsystem: Biotin metabolism

- cholesterol [extracellular space] <=> cholesterol [periplasm]. cholesterol diffusion extracellular to periplasm, no gene assigned.
- Pyridoxal 5-phosphate [extracellular space] <=> Pyridoxal 5-phosphate [periplasm]. Pyridoxal 5-phosphate diffusion extracellular to periplasm, no gene assigned.
Subsystem: Transport, extracellular

- 2-Dehydro-3-deoxy-D-gluconate + ATP => 2-Dehydro-3-deoxy-D-gluconate 6-phosphate + ADP + H+ in the cytosol. 2-dehydro-3-deoxygluconokinase (EC 2.7.1.178, 2.7.1.45), encoded by HMPREF9722_RS13465.
Subsystem: Pentose and glucuronate interconversions

- dTTP + D-Glucose 1-phosphate + H+ => dTDP-glucose(2-) + Diphosphate in the cytosol. Glucose-1-Phosphate Thymidylyltransferase (EC 2.7.7.24), encoded by HMPREF9722_RS09145.
- dTDP-glucose(2-) => dTDP-4-dehydro-6-deoxy-alpha-D-glucose(2-) + H2O in the cytosol. DTDPglucose 4, 6-Dehydratase (EC 4.2.1.46), encoded by HMPREF9722_RS09140.
Subsystem: Nucleotide sugar metabolism

- L-Glutamyl-tRNA(Glu) + H+ + NADPH => L-Glutamate 1-semialdehyde + NADP+ + tRNA (Glu) in the cytosol. glutamyl-tRNA reductase (EC 1.2.1.70), no gene assigned.
- ATP + L-glutamate + tRNA (Glu) => AMP + L-Glutamyl-tRNA(Glu) + Diphosphate in the cytosol. Glutamyl-tRNA synthetase (EC 6.1.1.17), encoded by HMPREF9722_RS01915.
Subsystem: tRNA Charging

- CO2 + H2O <=> H+ + Bicarbonate in the cytosol. Carboxylic Acid Dissociation (EC 4.2.1.1), no gene assigned.
Subsystem: Miscellaneous

- H2O + mannotriose (beta-1,4) <=> D-Galactose + Melibiose in the cytosol. Alpha-galactosidase (EC 3.2.1.22), encoded by HMPREF9722_RS09085.
- D-Mannose 1-phosphate <=> D-Mannose 6-phosphate in the cytosol. Phosphomannomutase (EC 5.4.2.8), encoded by HMPREF9722_RS11750.
Subsystem: Fructose and mannose metabolism

- H2O + Diphosphate => H+ + 2 phosphate in the cytosol. Inorganic Diphosphatase (EC 3.6.1.1), no gene assigned.
- H2O + triphosphate(5-) => H+ + phosphate + Diphosphate in the cytosol. Inorganic Triphosphatase (EC 3.6.1.25), no gene assigned.
Subsystem: Oxidative phosphorylation

- ATP + Lipoate <=> lipoyl-AMP(1-) + Diphosphate in the cytosol. RE1944 (EC 2.3.1.65), encoded by HMPREF9722_RS08635 or HMPREF9722_RS03545.
Subsystem: Lipoate metabolism

- ATP + H2O + Selenide => AMP + phosphate + Selenophosphate in the cytosol. Selenophosphate Synthase (EC 2.7.9.3), encoded by HMPREF9722_RS04445.
Subsystem: Selenoamino acid metabolism

- 2 H+ [periplasm] + NADH [cytosol] + NADP+ [cytosol] => 2 H+ [cytosol] + NAD+ [cytosol] + NADPH [cytosol]. NAD(P) transhydrogenase, periplasmatic (EC 1.6.1.1), no gene assigned.
Subsystem: Drug metabolism

- Hydrogen peroxide + Reduced thioredoxin => 2 H2O + Oxidized thioredoxin in the cytosol. hydrogen peroxide reductase (thioredoxin) (EC 1.11.1.7), encoded by HMPREF9722_RS13440 or HMPREF9722_RS12315.
Subsystem: ROS detoxification

- ATP + L-cysteine + 1-deoxy-D-xylulose 5-phosphate + L-tyrosine => 4-Hydroxy-benzyl alcohol + 4-Methyl-5-(2-phosphoethyl)-thiazole + L-alanine + AMP + CO2 + H2O + H+ + Diphosphate in the cytosol. thiazole phosphate synthesis, encoded by unknown genes and (HMPREF9722_RS02385 or HMPREF9722_RS12545 or HMPREF9722_RS04450) and unknown genes.
- ATP + Thiamin => AMP + H+ + Thiamine diphosphate in the cytosol. Thiamin Pyrophosphokinase (Ec 2.7.6.2), no gene assigned.
Subsystem: Thiamine metabolism

- H2O + Peptide-L-methionine + Oxidized thioredoxin <=> Peptide-L-methionine (R)-S-oxide + Reduced thioredoxin in the cytosol. Peptide-methionine thioredoxin-disulfide S-oxidoreductase, encoded by HMPREF9722_RS12410.
Subsystem: Others

- H+ + NADPH + Oxidized thioredoxin <=> NADP+ + Reduced thioredoxin in the cytosol. Thioredoxin reductase (EC 1.8.1.9), encoded by HMPREF9722_RS12320.
Subsystem: Sulfur metabolism

- H2O + L-tryptophan => Indole + Ammonium + Pyruvate in the cytosol. Tryptophanase (L-tryptophan) irreversible, encoded by HMPREF9722_RS10515 or HMPREF9722_RS01630.
Subsystem: Tryptophan metabolism

- ATP + D-glycerate => 3-Phospho-D-glycerate + ADP + H+ in the cytosol. ATP:(R)-Glycerate 3-Phosphotransferase Ec:2.7.1.31, encoded by HMPREF9722_RS11405 or HMPREF9722_RS01895.
Subsystem: Unassigned